Tryptophan metabolism in Abiotrophia defectiva ATCC 49176
Subsystem of AGORA 1.03 Abiotrophia defectiva ATCC 49176, a genome-scale metabolic model of Abiotrophia defectiva ATCC 49176. It holds 4 reactions and 2 genes.

1. tryptophan synthase (indoleglycerol phosphate) (TRPS1), EC 4.2.1.20
   C-(3-Indolyl)-glycerol 3-phosphate + L-serine → Glyceraldehyde 3-phosphate + H2O + L-tryptophan  (cytosol)
   Genes: unknown gene and 592010.4.peg.672

2. tryptophan transaminase (TRPTA), EC 2.6.1.27
   2-Oxoglutarate + L-tryptophan ⇌ L-glutamate(1-) + Indolepyruvate  (cytosol)
   Genes: 592010.4.peg.932

3. tryptophan synthase (indoleglycerol phosphate) (TRPS3), EC 4.1.2.8, 4.2.1.20
   C-(3-Indolyl)-glycerol 3-phosphate → Glyceraldehyde 3-phosphate + Indole  (cytosol)
   Genes: unknown gene and 592010.4.peg.672

4. tryptophan synthase (indole) (TRPS2), EC 4.2.1.122, 4.2.1.20
   Indole + L-serine → H2O + L-tryptophan  (cytosol)
   Genes: unknown gene and 592010.4.peg.672

Genes: 592010.4.peg.672, 592010.4.peg.932